Primary bile acid biosynthesis in Ligilactobacillus salivarius
Subsystem of Lactobacillus salivarius strain KLA005 (Tjmoutinho/Lactobacillus), a genome-scale metabolic model of Ligilactobacillus salivarius. It holds 8 reactions and 4 genes.
The model file names no subsystems; reactions are grouped by the subsystem or pathway that their identifiers have in BiGG, VMH, KEGG or MetaCyc, so a group may be only a fragment of its pathway.

1. chenodeoxycholoyltaurine amidohydrolase (rxn02796_c), EC 3.5.1.24, 3.5.1.74
   H2O + Taurochenodeoxycholate <-> Taurine + Chenodiol  (cytosol)
   Genes: 1624__SBML_DOTeSBML_DOT__peg_._1327 or 1624__SBML_DOTeSBML_DOT__peg_._707

2. Taurocholate amidohydrolase (rxn02015_c), EC 3.5.1.24
   H2O + Taurocholate <-> Taurine + Cholate  (cytosol)
   Genes: 1624__SBML_DOTeSBML_DOT__peg_._1327 or 1624__SBML_DOTeSBML_DOT__peg_._707

3. Glycocholate amidohydrolase (rxn04068_c), EC 3.5.1.24
   H2O + Glycocholate <-> Glycine + Cholate  (cytosol)
   Genes: 1624__SBML_DOTeSBML_DOT__peg_._1327 or 1624__SBML_DOTeSBML_DOT__peg_._707

4. Glycochenodeoxycholate amidohydrolase (rxn02795_c), EC 3.5.1.24
   H2O + Glycochenodeoxycholate <-> Glycine + Chenodiol  (cytosol)
   Genes: 1624__SBML_DOTeSBML_DOT__peg_._1327 or 1624__SBML_DOTeSBML_DOT__peg_._707

5. 3alpha,7alpha,12alpha-trihydroxy-5beta-cholanoyl-CoA:propanoyl-CoA C-acyltransferase (rxn02639_c), EC 2.3.1.176
   Propionyl-CoA + Choloyl-CoA <-> CoA + 3alpha,7alpha,12alpha-Trihydroxy-5beta-24-oxocholestanoyl-CoA  (cytosol)
   Genes: 1624__SBML_DOTeSBML_DOT__peg_._704

6. 3alpha,7alpha,12alpha,24-tetrahydroxy-5beta-cholestanoyl-CoA:NAD+ oxidoreductase (rxn03289_c), EC 1.1.1.35
   NAD + 3alpha,7alpha,12alpha,24-Tetrahydroxy-5beta-cholestanoyl-CoA <-> NADH + H+ + 3alpha,7alpha,12alpha-Trihydroxy-5beta-24-oxocholestanoyl-CoA  (cytosol)
   Genes: 1624__SBML_DOTeSBML_DOT__peg_._949

7. 3alpha,7alpha,24-trihydroxy-5beta-cholestanoyl-CoA:NAD+ oxidoreductase (rxn03287_c), EC 1.1.1.35
   NAD + 3alpha,7alpha,24-Trihydroxy-5beta-cholestanoyl-CoA <-> NADH + H+ + 3alpha,7alpha-Dihydroxy-5beta-24-oxocholestanoyl-CoA  (cytosol)
   Genes: 1624__SBML_DOTeSBML_DOT__peg_._949

8. Propanoyl-CoA:acetyl-CoA C-acyltransferase (rxn14138_c), EC 2.3.1.176
   Propionyl-CoA + Chenodeoxycholoyl-CoA <-> CoA + 3alpha,7alpha-Dihydroxy-5beta-24-oxocholestanoyl-CoA  (cytosol)
   Genes: 1624__SBML_DOTeSBML_DOT__peg_._704